One subsystem of GCA_025147485.1 (dienerlab/2026_strain_course), a genome-scale metabolic model of an organism or community that the file does not name: 6 reactions and 1 gene.

1. GTP 7,8-8,9-dihydrolase, EC 3.5.4.16
   H2O + GTP => 2 H+ + Formate + 7,8-Dihydroneopterin 3'-triphosphate  (cytosol)
   Genes: CP102263_1_158

2. formamidopyrimidine nucleoside triphosphate amidohydrolase, EC 3.5.4.16
   H2O + Formamidopyrimidine nucleoside triphosphate <=> H+ + Formate + 2,5-Diaminopyrimidine nucleoside triphosphate  (cytosol)
   Genes: CP102263_1_158

3. 2,5-Diaminopyrimidine nucleoside triphosphate mutase, EC 3.5.4.16
   2,5-Diaminopyrimidine nucleoside triphosphate <=> 2,5-Diamino-6-(5'-triphosphoryl-3',4'-trihydroxy-2'-oxopentyl)- amino-4-oxopyrimidine  (cytosol)
   Genes: CP102263_1_158

4. 2-Amino-4-hydroxy-6-(erythro-1,2,3-trihydroxypropyl) dihydropteridine triphosphate hydrolase, EC 3.5.4.16
   2,5-Diamino-6-(5'-triphosphoryl-3',4'-trihydroxy-2'-oxopentyl)- amino-4-oxopyrimidine => H2O + 7,8-Dihydroneopterin 3'-triphosphate  (cytosol)
   Genes: CP102263_1_158

5. GTP 8,9-hydrolase, EC 3.5.4.16
   H2O + GTP => H+ + Formamidopyrimidine nucleoside triphosphate  (cytosol)
   Genes: CP102263_1_158

6. 2-amino-4-hydroxy-6-(D-erythro-1,2,3-trihydroxypropyl)-7,8-dihydropteridine glycolaldehyde-lyase, EC 4.1.2.25
   Dihydroneopterin => Glycolaldehyde + 6-hydroxymethyl dihydropterin  (cytosol)

Subsystem: 6-hydroxymethyl-dihydropterin diphosphate biosynthesis I